One subsystem of GCA_029023865.1 (dienerlab/2026_strain_course), a genome-scale metabolic model of an organism or community that the file does not name: 21 reactions and 4 genes.

reaction | equation | compartment | EC | gene rule | PMID
ATP:L-aspartate 4-phosphotransferase | ATP + L-Aspartate <=> ADP + 4-Phospho-L-aspartate | cytosol | 2.7.2.4 | CP118969_1_1788 | -
L-Aspartate-4-semialdehyde:NADP+ oxidoreductase (phosphorylating) | Phosphate + NADP + L-Aspartate4-semialdehyde <=> H+ + NADPH + 4-Phospho-L-aspartate | cytosol | 1.2.1.11 | CP118969_1_803 | -
Succinyl-CoA:acetyl-CoA C-acyltransferase | CoA + 3-Oxoadipyl-CoA => Acetyl-CoA + Succinyl-CoA | cytosol | 2.3.1.16, 2.3.1.9 | CP118969_1_609 or CP118969_1_855 | -
acetyl-CoA:propanoyl-CoA 2-C-acetyltransferase | Acetyl-CoA + Propionyl-CoA <=> CoA + 2-Methylacetoacetyl-CoA | cytosol | 2.3.1.16, 2.3.1.9 | CP118969_1_609 or CP118969_1_855 | -
butanoyl-CoA:acetyl-CoA C-butanoyltransferase | Acetyl-CoA + Butyryl-CoA <=> CoA + 3-Oxohexanoyl-CoA | cytosol | 2.3.1.16, 2.3.1.9 | CP118969_1_609 or CP118969_1_855 | -
Octanoyl-CoA:acetyl-CoA C-acyltransferase | Acetyl-CoA + Octanoyl-CoA <=> CoA + 3-Oxodecanoyl-CoA | cytosol | 2.3.1.16, 2.3.1.9 | CP118969_1_609 or CP118969_1_855 | -
myristoyl-CoA:acetylCoA C-myristoyltransferase | Acetyl-CoA + Myristoyl-CoA <=> CoA + 3-Oxopalmitoyl-CoA | cytosol | 2.3.1.16, 2.3.1.9 | CP118969_1_609 or CP118969_1_855 | -
Decanoyl-CoA:acetyl-CoA C-acyltransferase | Acetyl-CoA + Decanoyl-CoA <=> CoA + 3-Oxododecanoyl-CoA | cytosol | 2.3.1.16, 2.3.1.9 | CP118969_1_609 or CP118969_1_855 | -
Hexanoyl-CoA:acetyl-CoA C-acyltransferase | Acetyl-CoA + Hexanoyl-CoA <=> CoA + 3-Oxooctanoyl-CoA | cytosol | 2.3.1.16, 2.3.1.9 | CP118969_1_609 or CP118969_1_855 | -
rxn03796 | CoA + Benzoyl acetyl-CoA <=> H+ + Acetyl-CoA + Benzoyl-CoA | cytosol | 2.3.1.16, 2.3.1.9 | CP118969_1_609 or CP118969_1_855 | -
Acyl-CoA:acetyl-CoA C-acyltransferase | Acetyl-CoA + Acyl-CoA <=> CoA + 3-Oxoacyl-CoA | cytosol | 2.3.1.16, 2.3.1.9 | CP118969_1_609 or CP118969_1_855 | -
Lauroyl-CoA:acetyl-CoA C-acyltransferase | Acetyl-CoA + Lauroyl-CoA <=> CoA + 3-Oxotetradecanoyl-CoA | cytosol | 2.3.1.16, 2.3.1.9 | CP118969_1_609 or CP118969_1_855 | -
rxn07681 | Acetyl-CoA + OPC6-CoA <=> CoA + 3-Oxo-OPC8-CoA | cytosol | 2.3.1.16, 2.3.1.9 | CP118969_1_609 or CP118969_1_855 | -
rxn07685 | Acetyl-CoA + OPC4-CoA <=> CoA + 3-Oxo-OPC6-CoA | cytosol | 2.3.1.16, 2.3.1.9 | CP118969_1_609 or CP118969_1_855 | -
rxn07689 | Acetyl-CoA + (+)-7-Isojasmonic acid CoA <=> CoA + 3-Oxo-OPC4-CoA | cytosol | 2.3.1.16, 2.3.1.9 | CP118969_1_609 or CP118969_1_855 | -
rxn07727 | Acetyl-CoA + (4Z,7Z,10Z,13Z,16Z,19Z)-Docosahexaenoyl-CoA <=> CoA + (6Z,9Z,12Z,15Z,18Z,21Z)-3-Oxotetracosahexa-6,9,12,15,18,21-enoyl-CoA | cytosol | 2.3.1.16, 2.3.1.9 | CP118969_1_609 or CP118969_1_855 | -
rxn07743 | Acetyl-CoA + (4Z,7Z,10Z,13Z,16Z)-Docosapentaenoyl-CoA <=> CoA + (6Z,9Z,12Z,15Z,18Z)-3-Oxotetracosapenta-6,9,12,15,18-enoyl-CoA | cytosol | 2.3.1.16, 2.3.1.9 | CP118969_1_609 or CP118969_1_855 | -
7-methyl-3-oxo-6-octenoyl-CoA:acetyl-CoA C-acyltransferase | CoA + 7-Methyl-3-oxo-6-octenoyl-CoA <=> Acetyl-CoA + 5-Methylhex-4-enoyl-CoA | cytosol | 2.3.1.16, 2.3.1.9 | CP118969_1_609 or CP118969_1_855 | -
3-methylcrotonyl-CoA:acetyl-CoA C-acyltransferase | CoA + 5-Methyl-3-oxo-4-hexenoyl-CoA <=> H+ + Acetyl-CoA + Dimethylacryloyl-CoA | cytosol | 2.3.1.16, 2.3.1.9 | CP118969_1_609 or CP118969_1_855 | -
acetyl-CoA C-acyltransferase, putative / 3-ketoacyl-CoA thiolase, putative | CoA + 3alpha,7alpha-Dihydroxy-5beta-24-oxocholestanoyl-CoA => Propionyl-CoA + Chenodeoxyglycocholoyl-CoA | cytosol | 2.3.1.16, 2.3.1.9 | CP118969_1_609 or CP118969_1_855 | -
3-ketoacyl-CoA thiolase | CoA + 3-Oxostearoyl-CoA => H+ + Acetyl-CoA + Palmitoyl-CoA | cytosol | 2.3.1.16, 2.3.1.9 | CP118969_1_609 or CP118969_1_855 | -

Genes: CP118969_1_1788, CP118969_1_609, CP118969_1_855, CP118969_1_803

Subsystem: platensimycin biosynthesis